One subsystem of Path2Models BMID000000142699, a genome-scale metabolic model of Helicobacter pylori Shi112: 6 reactions and 3 genes.
The model assigns no subsystems; reactions are grouped by the KEGG pathway of their KEGG reaction, so a group may be only a fragment of its pathway. Arrows are two-way because the pipeline did not curate directions.

1. L-Phenylalanine:2-oxoglutarate aminotransferase, EC 2.6.1.1, 2.6.1.24, 2.6.1.42, 2.6.1.5, 2.6.1.57, 2.6.1.58, 2.6.1.60, 2.6.1.7, 2.6.1.9
   2-oxoglutarate + L-phenylalanine <-> keto-phenylpyruvate + L-glutamate  (intracellular)
   Genes: HPSH112_03655

2. D-phenylalanine:acceptor oxidoreductase (deaminating), EC 1.4.99.1
   H2O + D-phenylalanine zwitterion + an oxidized electron acceptor <-> NH4(+) + keto-phenylpyruvate + AH2  (intracellular)
   Genes: HPSH112_04895

3. 2-phenylacetamide amidohydrolase, EC 3.5.1.4
   H(+) + H2O + 2-phenylacetamide <-> H(+) + NH4(+) + phenylacetate  (intracellular)
   Genes: HPSH112_01770

4. L-phenylalanine:NAD+ oxidoreductase (deaminating), EC 1.4.1.20, 1.4.1.9
   H2O + NAD(+) + L-phenylalanine <-> H(+) + NADH(2-) + NH4(+) + keto-phenylpyruvate  (intracellular)
   Genes: HPSH112_03655

5. L-Phenylalanine:oxygen oxidoreductase (deaminating), EC 1.4.3.2
   H2O + dioxygen + L-phenylalanine <-> NH4(+) + keto-phenylpyruvate + hydrogen peroxide  (intracellular)
   Genes: HPSH112_03655

6. L-phenylalanine:pyruvate aminotransferase, EC 2.6.1.58
   pyruvate + L-phenylalanine <-> keto-phenylpyruvate + L-alanine zwitterion  (intracellular)
   Genes: HPSH112_03655

Subsystem: Phenylalanine metabolism